UTI89 (PaulineGHG/aucomana): tRNA processing
Organism: an organism or community that the file does not name
10 reactions and 7 genes.

1. ribonuclease P protein component (3.1.26.5-RXN)
   a tRNA precursor with a 5' extension and a short 3' extension + H2O -> a tRNA precursor with a short 3' extension + a tRNA fragment  (cytosol)
   Genes: UTI89_C4255

2. ribonuclease PH (RXN0-6482)
   a tRNA precursor with a short 3' extension + phosphate -> an uncharged tRNA + a ribonucleoside diphosphate  (cytosol)
   Genes: UTI89_C4187

3. RNase T, degrades tRNA (RXN0-6484)
   a tRNA precursor with a short 3' extension -> an uncharged tRNA + a nucleoside 5'-monophosphate  (cytosol)
   Genes: (UTI89_C1843) or (UTI89_C1998)

4. exoribonuclease II (RXN0-4222)
   a tRNA precursor with a 5' extension and a long 3' trailer + H2O -> a tRNA precursor with a 5' extension + a ribonucleoside 5'-monophosphate  (cytosol)
   Genes: (UTI89_C2552) or (UTI89_C1559)

5. ribonuclease P protein component (RXN0-6480)
   a tRNA precursor with a 5' extension + H2O -> an uncharged tRNA + a tRNA fragment  (cytosol)
   Genes: UTI89_C4255

6. RNase E (RXN0-6478)
   a polycistronic tRNA precursor + H2O -> a tRNA precursor with a 5' extension and a long 3' trailer + a polycistronic tRNA precursor  (cytosol)
   Genes: UTI89_C1209

7. RNase E (RXN0-6485)
   a polycistronic tRNA precursor + H2O -> a tRNA precursor with a 5' extension and a short 3' extension + a polycistronic tRNA precursor  (cytosol)
   Genes: UTI89_C1209

8. ribonuclease PH (RXN0-6481)
   a tRNA precursor with a 5' extension and a short 3' extension + phosphate -> a tRNA precursor with a 5' extension + a ribonucleoside diphosphate  (cytosol)
   Genes: UTI89_C4187

9. RNase T, degrades tRNA (RXN0-6483)
   a tRNA precursor with a 5' extension and a short 3' extension -> a tRNA precursor with a 5' extension + a ribonucleoside 5'-monophosphate  (cytosol)
   Genes: (UTI89_C1843) or (UTI89_C1998)

10. exoribonuclease II (RXN0-6479)
   a tRNA precursor with a 5' extension and a long 3' trailer + H2O -> a tRNA precursor with a 5' extension and a short 3' extension + a nucleoside 5'-monophosphate  (cytosol)
   Genes: UTI89_C1559

Genes: UTI89_C4255, UTI89_C2552, UTI89_C1559, UTI89_C1209, UTI89_C4187, UTI89_C1843, UTI89_C1998